Cardiolipin Biosynthesis CL(16:1(9Z)/18:3(9Z,12Z,15Z)/20:4(5Z,8Z,11Z,14Z)/20:4(5Z,8Z,11Z,14Z)) (SMP0098977, PW100000)

Organism: Drosophila melanogaster
Category: Metabolic

Reactions and transport:
1. NADH + Dihydroxyacetone phosphate + Hydrogen Ion => NAD + Glycerol 3-phosphate; catalysed by Glycerol-3-phosphate dehydrogenase [NAD(+)], cytoplasmic (Gpdh)
2. Palmitoleyl-CoA + Glycerol 3-phosphate => Coenzyme A + LPA(16:1(9Z)/0:0); catalysed by BcDNA.GH07066 (mino)
3. LPA(16:1(9Z)/0:0) + alpha-Linolenoyl-CoA => Coenzyme A + PA(16:1(9Z)/18:3(9Z,12Z,15Z)); catalysed by 1-acyl-sn-glycerol-3-phosphate acyltransferase (Agpat1)
4. Transport: PA(16:1(9Z)/18:3(9Z,12Z,15Z)) [Mitochondrial Outer Membrane] => PA(16:1(9Z)/18:3(9Z,12Z,15Z)) [Mitochondrial Inner Membrane]
5. PA(16:1(9Z)/18:3(9Z,12Z,15Z)) + Cytidine triphosphate => CDP-DG(16:1(9Z)/18:3(9Z,12Z,15Z)) + Pyrophosphate; catalysed by Phosphatidate cytidylyltransferase (CdsA-RA); EC 2.7.7.41
6. CDP-DG(16:1(9Z)/18:3(9Z,12Z,15Z)) + Glycerol 3-phosphate => Cytidine monophosphate + PGP(16:1(9Z)/18:3(9Z,12Z,15Z)); catalysed by CDP-diacylglycerol--glycerol-3-phosphate 3-phosphatidyltransferase (PL D); EC 2.7.8.5
7. Water + PGP(16:1(9Z)/18:3(9Z,12Z,15Z)) => PG(16:1(9Z)/18:3(9Z,12Z,15Z)) + Phosphate; catalysed by Phosphatidylglycerophosphatase and protein-tyrosine phosphatase 1 (PTPMT1)
8. PG(16:1(9Z)/18:3(9Z,12Z,15Z)) + CDP-DG(20:4(5Z,8Z,11Z,14Z)/20:4(5Z,8Z,11Z,14Z)) => Cytidine monophosphate + CL(16:1(9Z)/18:3(9Z,12Z,15Z)/20:4(5Z,8Z,11Z,14Z)/20:4(5Z,8Z,11Z,14Z)); catalysed by Probable cardiolipin synthase (CMP-forming) (CLS)

Linked pathways:
Glycolysis via Dihydroxyacetone phosphate

Proteins:
Phosphatidate cytidylyltransferase (CdsA-RA, B6IDT4); BcDNA.GH07066 (mino, Q9Y137); 1-acyl-sn-glycerol-3-phosphate acyltransferase (Agpat1, Q9VYJ4); Glycerol-3-phosphate dehydrogenase [NAD(+)], cytoplasmic (Gpdh, Q9VML0); CDP-diacylglycerol--glycerol-3-phosphate 3-phosphatidyltransferase (PL D, Q9VE36); Phosphatidylglycerophosphatase and protein-tyrosine phosphatase 1 (PTPMT1, Q9VCI6); Probable cardiolipin synthase (CMP-forming) (CLS, Q9VBN4)

Metabolites:
CDP-DG(16:1(9Z)/18:3(9Z,12Z,15Z)); CDP-DG(20:4(5Z,8Z,11Z,14Z)/20:4(5Z,8Z,11Z,14Z)); CL(16:1(9Z)/18:3(9Z,12Z,15Z)/20:4(5Z,8Z,11Z,14Z)/20:4(5Z,8Z,11Z,14Z)); Coenzyme A; Cytidine monophosphate; Cytidine triphosphate; Dihydroxyacetone phosphate; Glycerol 3-phosphate; Hydrogen Ion; LPA(16:1(9Z)/0:0); NAD; NADH; PA(16:1(9Z)/18:3(9Z,12Z,15Z)); PG(16:1(9Z)/18:3(9Z,12Z,15Z)); PGP(16:1(9Z)/18:3(9Z,12Z,15Z)); Palmitoleyl-CoA; Phosphate; Pyrophosphate; Water; alpha-Linolenoyl-CoA

Summary:
Cardiolipin (CL) is an important component of the inner mitochondrial membrane where it constitutes about 20% of the total lipid composition. It is essential for the optimal function of numerous enzymes that are involved in mitochondrial energy metabolism (Wikipedia). Cardiolipin biosynthesis occurs mainly in the mitochondria, but there also exists an alternative synthesis route for CDP-diacylglycerol that takes place in the endoplasmic reticulum. This second route may supplement this pathway. All membrane-localized enzymes are coloured dark green in the image. First, dihydroxyacetone phosphate (or glycerone phosphate) from glycolysis is used by the cytosolic enzyme glycerol-3-phosphate dehydrogenase [NAD(+)] to synthesize sn-glycerol 3-phosphate. Second, the mitochondrial outer membrane enzyme glycerol-3-phosphate acyltransferase esterifies an acyl-group to the sn-1 position of sn-glycerol 3-phosphate to form 1-acyl-sn-glycerol 3-phosphate (lysophosphatidic acid or LPA). Third, the enzyme 1-acyl-sn-glycerol-3-phosphate acyltransferase converts LPA into phosphatidic acid (PA or 1,2-diacyl-sn-glycerol 3-phosphate) by esterifying an acyl-group to the sn-2 position of the glycerol backbone. PA is then transferred to the inner mitochondrial membrane to continue cardiolipin synthesis. Fourth, magnesium-dependent phosphatidate cytidylyltransferase catalyzes the conversion of PA into CDP-diacylglycerol. Fifth, CDP-diacylglycerol--glycerol-3-phosphate 3-phosphatidyltransferase synthesizes phosphatidylglycerophosphate (PGP). Sixth, phosphatidylglycerophosphatase and protein-tyrosine phosphatase dephosphorylates PGP to form phosphatidylglycerol (PG). Last, cardiolipin synthase catalyzes the synthesis of cardiolipin by transferring a phosphatidyl group from a second CDP-diacylglycerol to PG. It requires a divalent metal cation cofactor.